A KEGG organism pathway
Organism: Psychrobacter sp. SC65A.3 (Prokaryotes > Bacteria > other Gammaproteobacteria > Psychrobacter)
Derived from the reference map by orthology, which does not show that the pathway is active here.
Only part of this genome's gene assignments is listed here.

Reactions:
  UDP-2,3-bis(3-hydroxytetradecanoyl)glucosamine + Lipid X => Lipid A disaccharide. UDP-2,3-bis(3-hydroxytetradecanoyl)glucosamine + Lipid X <=> UDP + Lipid A disaccharide (R04606, EC 2.4.1.182). Catalysed by lipid-A-disaccharide synthase: lpxB (SC65A3_01086).
  Lipid A disaccharide => 2,3,2'3'-Tetrakis(3-hydroxytetradecanoyl)-D-glucosaminyl-1,6-beta-D-glucosamine 1,4'-bisphosphate. ATP + Lipid A disaccharide <=> ADP + 2,3,2'3'-Tetrakis(3-hydroxytetradecanoyl)-D-glucosaminyl-1,6-beta-D-glucosamine 1,4'-bisphosphate (R04657, EC 2.7.1.130). Catalysed by tetraacyldisaccharide 4'-kinase: lpxK (SC65A3_01508).

Name of this pathway: Lipopolysaccharide biosynthesis - Psychrobacter sp. SC65A.3
KEGG pathway psye00540
Class: Metabolism > Glycan biosynthesis and metabolism

Lipopolysaccharide (LPS) is the major component of the outer membrane of Gram-negative bacteria consisting of three domains: a hydrophobic anchor called lipid A, a non-repeating core oligosaccharide (OS) and a repetitive glycan polymer called O-antigen or O-polysaccharide (O-PS). The enzymes for the biosynthesis of lipid A are well conserved among Gram-negative bacterial species. The core OS connecting lipid A with O-antigen is divided into inner and outer parts. Five core types, K-12 and R1-R4, are identified in Escherichia coli, with the common inner part composed of Kdo (ketodeoxyoctulosonic acid) and Hep (heptose) residues and the outer part made of various sugar residues. O-antigen is the most variable part used for serotyping of pathogenic Escherichia coli, where about 170 types are known. All three domains are involved in toxicity, pathogenicity, antimicrobial resistance and other activities.
